One subsystem of 400673.7 (emmamglass/PATHGENN), a genome-scale metabolic model of Legionella pneumophila str. Corby: 6 reactions and 19 genes.
The model file names no subsystems; reactions are grouped by the subsystem or pathway that their identifiers have in BiGG, VMH, KEGG or MetaCyc, so a group may be only a fragment of its pathway.
Gene identifiers with a prefix, such as ipo:Ilyop_2474, appear to be sequence matches in KEGG and can belong to other species.

reaction | equation | compartment | EC | gene rule | PMID
Hydrogen selenide:NADP+ oxidoreductase | Selenite + 3 NADPH + 4 H+ <-> Selenide + 3 H2O + 3 NADP | cytosol | 1.8.1.-, 1.8.1.9 | ipo:Ilyop_2474 or tfa:BW733_11380 or mmin:MMIN_38450 or hdl:HALDL1_09755 or lpu:LPE509_01422 or hlc:CHINAEXTREME10590 or pter:C2L65_35440 or chw:A2J15_004335 | -
Selenide,Water Dikinase | H2O + ATP + Selenide <-> Selenophosphate + Phosphate + AMP + H+ | cytosol | 2.7.9.3 | bmed:GYM46_14115 | -
methaneselenol:NADP+ oxidoreductase | Methylselenic acid + 2 NADPH + 3 H+ <-> Methaneselenol + 2 H2O + 2 NADP | cytosol | 1.8.1.9 | ipo:Ilyop_2474 or tfa:BW733_11380 or mmin:MMIN_38450 or hdl:HALDL1_09755 or lpu:LPE509_01422 or hlc:CHINAEXTREME10590 or pter:C2L65_35440 or chw:A2J15_004335 | -
ATP:selenate adenylyltransferase | Selenate + ATP <-> Adenylylselenate + PPi | cytosol | 2.7.7.4 | arb:A9P82_09380 or acry:AC20117_02190 or nde:NIDE0411 or rpe:RPE_1761 or nio:NITINOP_1277 or pmob:HG718_01310 | -
Selenocystathionine L-homocysteine-lyase (deaminating) | Selenocystathionine + H2O <-> NH3 + Pyruvate + Selenohomocysteine | cytosol | 4.4.1.8 | fia:NA23_01565 or lpm:LP6_0879 | -
5-methyltetrahydropteroyltri-L-glutamate:L-selenohomocysteine Se-methyltransferase | 5-Methyltetrahydropteroyltri-L-glutamate + Selenohomocysteine <-> Tetrahydropteroyltri-L-glutamate + Selenomethionine | cytosol | 2.1.1.13, 2.1.1.14 | kan:IMCC3317_37450 or fco:FCOL_03960 | -

Genes: ipo:Ilyop_2474, tfa:BW733_11380, mmin:MMIN_38450, hdl:HALDL1_09755, lpu:LPE509_01422, hlc:CHINAEXTREME10590, pter:C2L65_35440, chw:A2J15_004335, bmed:GYM46_14115, kan:IMCC3317_37450, fco:FCOL_03960, arb:A9P82_09380, acry:AC20117_02190, nde:NIDE0411, rpe:RPE_1761, nio:NITINOP_1277, pmob:HG718_01310, fia:NA23_01565, lpm:LP6_0879

Subsystem: Selenocompound metabolism